Lactobacillus plantarum strain JBE245 (Tjmoutinho/Lactobacillus): Sphingolipid metabolism
Organism: Lactiplantibacillus plantarum
5 reactions and 4 genes.
The model file names no subsystems; reactions are grouped by the subsystem or pathway that their identifiers have in BiGG, VMH, KEGG or MetaCyc, so a group may be only a fragment of its pathway.

1. beta-D-Galactosyl-1,4-beta-D-glucosylceramide galactohydrolase (rxn11567_c), EC 3.2.1.23
   H2O + LacCer <=> Galactose + Glucocerebroside  (cytosol)
   Genes: 1590_._192_._peg_._2976

2. beta-D-Galactosyl-1,4-beta-D-glucosylceramide galactohydrolase (rxn02409_c), EC 3.2.1.23
   H2O + LacCer <=> beta D-Galactose + Glucocerebroside  (cytosol)
   Genes: 1590_._192_._peg_._2976

3. Sphingomyelin cholinephosphohydrolase (rxn01844_c), EC 3.1.4.12
   H2O + Sphingomyelin <=> H+ + Ceramide + Phosphocholine  (cytosol)
   Genes: 1590_._192_._peg_._2919

4. Acylneuraminyl hydrolase (rxn02821_c), EC 3.2.1.18
   Neu5Ac + Cerebroside <=> H2O + GM4  (cytosol)
   Genes: 1590_._192_._peg_._3119

5. CDPcholine:sphingosine cholinephosphotransferase (rxn01414_c), EC 2.7.8.10
   CDPcholine + Sphingoid <=> CMP + H+ + Sphingosyl-phosphocholine  (cytosol)
   Genes: 1590_._192_._peg_._1652

Genes: 1590_._192_._peg_._2976, 1590_._192_._peg_._2919, 1590_._192_._peg_._3119, 1590_._192_._peg_._1652